Path2Models BMID000000140821: Ascorbate and aldarate metabolism
Organism: Alkaliphilus oremlandii (strain OhILAs)
2 reactions and 1 gene.
The model assigns no subsystems; reactions are grouped by the KEGG pathway of their KEGG reaction, so a group may be only a fragment of its pathway. Arrows are two-way because the pipeline did not curate directions.

- H2O + NADP(+) + 2,5-dioxopentanoate ⇌ 2 H(+) + 2-oxoglutarate + NADPH in the intracellular. 2,5-dioxopentanoate:NADP+ 5-oxidoreductase (EC 1.2.1.-, 1.2.1.26, 1.2.1.3), encoded by Clos_0626.
- 3 H(+) + NADH(2-) + D-glucarate ⇌ D-glucurono-6,3-lactone + 2 H2O + NAD(+) in the intracellular. D-Glucuronolactone:NAD+ oxidoreductase (EC 1.2.1.3), encoded by Clos_0626.